model_modified (SysBioChalmers/EnzymeConstrained_humanModels): Fatty acid elongation (even-chain)
Organism: Homo sapiens
20 reactions and 15 genes.

1. Very-Long-Chain 3-Oxoacyl Coenzyme A Synthase, EC 2.3.1.199
   H+ + malonyl-CoA + palmitoyl-CoA -> 3-oxooctadecanoyl-CoA + CO2 + CoA  (cytosol)
   Genes: ELOVL5 or ELOVL1 or ELOVL4 or ELOVL3 or ELOVL7 or ELOVL6 or ELOVL2
   Evidence: PMID 16564093, 19505953, 17583696, 12032166, 11567032

2. HMR_2191, EC 1.1.1.330
   3-oxooctadecanoyl-CoA + H+ + NADPH -> 3-hydroxyoctadecanoyl-CoA + NADP+  (cytosol)
   Genes: HSD17B12
   Evidence: PMID 10479480, 12482854

3. Very-Long-Chain (3R)-3-Hydroxyacyl Coenzyme A Dehydratase, EC 4.2.1.134
   3-hydroxyoctadecanoyl-CoA -> (2E)-octadecenoyl-CoA + H2O  (cytosol)
   Genes: HACD3 or HIGD2A or HACD1 or HACD4 or HACD2
   Evidence: PMID 16564093, 4379659

4. HMR_2194, EC 1.3.1.93
   (2E)-octadecenoyl-CoA + H+ + NADPH -> NADP+ + stearoyl-CoA  (cytosol)
   Genes: TECR or TECRL
   Evidence: PMID 12482854, 10479480

5. HMR_2201, EC 2.3.1.199
   H+ + malonyl-CoA + stearoyl-CoA -> 3-oxoeicosanoyl-CoA + CO2 + CoA  (cytosol)
   Genes: ELOVL5 or ELOVL1 or ELOVL4 or ELOVL3 or ELOVL7 or ELOVL6 or ELOVL2
   Evidence: PMID 10479480

6. HMR_2202, EC 1.1.1.330
   3-oxoeicosanoyl-CoA + H+ + NADPH -> 3-hydroxyeicosanoyl-CoA + NADP+  (cytosol)
   Genes: HSD17B12
   Evidence: PMID 10479480

7. HMR_2203, EC 4.2.1.134
   3-hydroxyeicosanoyl-CoA -> (2E)-eicosenoyl-CoA + H2O  (cytosol)
   Genes: HACD3 or HIGD2A or HACD1 or HACD4 or HACD2
   Evidence: PMID 10479480

8. HMR_2204, EC 1.3.1.93
   (2E)-eicosenoyl-CoA + H+ + NADPH -> eicosanoyl-CoA + NADP+  (cytosol)
   Genes: TECR or TECRL
   Evidence: PMID 10479480

9. HMR_2205, EC 2.3.1.199
   eicosanoyl-CoA + H+ + malonyl-CoA -> 3-oxodocosanoyl-CoA + CO2 + CoA  (cytosol)
   Genes: ELOVL5 or ELOVL1 or ELOVL4 or ELOVL3 or ELOVL7 or ELOVL6 or ELOVL2
   Evidence: PMID 10479480, 19826053

10. HMR_2208, EC 1.1.1.330
   3-oxodocosanoyl-CoA + H+ + NADPH -> 3-hydroxydocosanoyl-CoA + NADP+  (cytosol)
   Genes: HSD17B12
   Evidence: PMID 10479480

11. HMR_2209, EC 4.2.1.134
   3-hydroxydocosanoyl-CoA -> (2E)-docosenoyl-CoA + H2O  (cytosol)
   Genes: HACD3 or HIGD2A or HACD1 or HACD4 or HACD2
   Evidence: PMID 10479480

12. Very-Long-Chain Enoyl Coenzyme A Reductase, EC 1.3.1.93
   (2E)-docosenoyl-CoA + H+ + NADPH -> docosanoyl-CoA + NADP+  (cytosol)
   Genes: TECR or TECRL
   Evidence: PMID 10479480

13. Very-Long-Chain 3-Oxoacyl Coenzyme A Synthase, EC 2.3.1.199
   docosanoyl-CoA + H+ + malonyl-CoA -> 3-oxotetracosanoyl-CoA + CO2 + CoA  (cytosol)
   Genes: ELOVL5 or ELOVL1 or ELOVL4 or ELOVL3 or ELOVL7 or ELOVL6 or ELOVL2
   Evidence: PMID 10479480

14. HMR_2212, EC 1.1.1.330
   3-oxotetracosanoyl-CoA + H+ + NADPH -> 3-hydroxytetracosanoyl-CoA + NADP+  (cytosol)
   Genes: HSD17B12
   Evidence: PMID 10479480

15. HMR_2213, EC 4.2.1.134
   3-hydroxytetracosanoyl-CoA -> (2E)-tetracosenoyl-CoA + H2O  (cytosol)
   Genes: HACD3 or HIGD2A or HACD1 or HACD4 or HACD2
   Evidence: PMID 10479480

16. HMR_2214, EC 1.3.1.93
   (2E)-tetracosenoyl-CoA + H+ + NADPH -> NADP+ + tetracosanoyl-CoA  (cytosol)
   Genes: TECR or TECRL
   Evidence: PMID 10479480

17. Very-Long-Chain 3-Oxoacyl Coenzyme A Synthase, EC 2.3.1.199
   H+ + malonyl-CoA + tetracosanoyl-CoA -> 3-oxohexacosanoyl-CoA + CO2 + CoA  (cytosol)
   Genes: ELOVL5 or ELOVL1 or ELOVL4 or ELOVL3 or ELOVL7 or ELOVL6 or ELOVL2
   Evidence: PMID 18728184, 16036915

18. Very-Long-Chain 3-Oxoacyl Coenzyme A Reductase, EC 1.1.1.330
   3-oxohexacosanoyl-CoA + H+ + NADPH -> 3-hydroxyhexacosanoyl-CoA + NADP+  (cytosol)
   Genes: HSD17B12

19. Very-Long-Chain (3R)-3-Hydroxyacyl Coenzyme A Dehydratase, EC 4.2.1.134
   3-hydroxyhexacosanoyl-CoA -> (2E)-hexacosenoyl-CoA + H2O  (cytosol)
   Genes: HACD3 or HIGD2A or HACD1 or HACD4 or HACD2

20. Very-Long-Chain Enoyl Coenzyme A Reductase, EC 1.3.1.93
   (2E)-hexacosenoyl-CoA + H+ + NADPH -> hexacosanoyl-CoA + NADP+  (cytosol)
   Genes: TECR or TECRL

Genes: ELOVL5, ELOVL1, ELOVL4, ELOVL3, ELOVL7, ELOVL6, ELOVL2, HSD17B12, HACD3, HIGD2A, HACD1, HACD4, HACD2, TECR, TECRL